Transport, Outer Membrane Porin in an organism or community that the file does not name
Subsystem of GCF_041226065.1 (pascalaldo/bigg_models_data), a genome-scale metabolic model of an organism or community that the file does not name. It holds 27 reactions and 2 genes.
The model file names no subsystems; reactions are grouped by the subsystem or pathway that their identifiers have in BiGG, VMH, KEGG or MetaCyc, so a group may be only a fragment of its pathway.

1. CO2 transport via diffusion (extracellular to periplasm)
   CO2 [extracellular space] ⇌ CO2 [periplasm]
   Genes: none (spontaneous)

2. Iron (II) transport via diffusion (extracellular to periplasm)
   Fe2+ [extracellular space] ⇌ Fe2+ [periplasm]
   Genes: CLOINNGCF_041226065_14375

3. Hydrogen peroxide transport via diffusion (external)
   Hydrogen peroxide [extracellular space] ⇌ Hydrogen peroxide [periplasm]
   Genes: none (spontaneous)

4. H2O transport via diffusion (extracellular to periplasm)
   H2O [extracellular space] ⇌ H2O [periplasm]
   Genes: none (spontaneous)

5. Methanol transport via diffusion (extracellular to periplasm)
   Methanol [extracellular space] ⇌ Methanol [periplasm]
   Genes: none (spontaneous)

6. Magnesium (Mg+2) transport via diffusion (extracellular to periplasm)
   Magnesium [extracellular space] ⇌ Magnesium [periplasm]
   Genes: CLOINNGCF_041226065_14160

7. Ammonia transport via diffusion (extracellular to periplasm)
   Ammonium [extracellular space] ⇌ Ammonium [periplasm]
   Genes: none (spontaneous)

8. Oxygen transport via diffusion (extracellular to periplasm)
   O2 [extracellular space] ⇌ O2 [periplasm]
   Genes: none (spontaneous)

Boundary reactions, extracellular space, both ways: Adenine; 2-Aminoethylphosphonate; N-Acetyl-D-glucosamine(anhydrous)N-Acetylmuramic acid; Cadmium; D-Fructose; D Galactosamine C6H13NO5; Beta D-Galactose; Glycine betaine; Hypoxanthine; L-alanine-L-glutamate; 2(alpha-D-Mannosyl)-D-glycerate; D-Mannitol; L-Prolinylglycine; Putrescine; Selenate; Trehalose; Urea; Zinc.

Boundary reactions, extracellular space, leaves the system: Arbutin.